892_or_mb1_mdr_rdr_dp_mb2_lib_bz_fix (JorgeAEP/JorgeEspejel_MasterThesis): Methionine Metabolism
Organism: an organism or community that the file does not name
21 reactions and 24 genes.
The model file names no subsystems; reactions are grouped by the subsystem or pathway that their identifiers have in BiGG, VMH, KEGG or MetaCyc, so a group may be only a fragment of its pathway.

1. Homoserine O trans acetylase (HSERTA), EC 2.3.1.31
   Acetyl-CoA + L-Homoserine → O Acetyl L homoserine + Coenzyme A  (cytosol)
   Genes: OIDAAP_00201 or OIDAAP_02589 or (OIDAAP_02589 and OIDAAP_02590)

2. O acetylhomoserine  thiol  lyase (AHSERL2), EC 2.5.1.49
   O Acetyl L homoserine + Hydrogen sulfide → Acetate + H+ + L-Homocysteine  (cytosol)
   Genes: OIDAAP_00201 or OIDAAP_03474

3. Adenosylhomocysteinase (AHCi), EC 3.3.1.1
   S-Adenosyl-L-homocysteine + H2O ⇌ Adenosine + L-Homocysteine  (cytosol)
   Genes: OIDAAP_03570

4. Homocysteine S-methyltransferase (HCYSMT), EC 2.1.1.10
   S-Adenosyl-L-methionine + L-Homocysteine → S-Adenosyl-L-homocysteine + H+ + L-Methionine  (cytosol)
   Genes: OIDAAP_05273

5. S-adenosylhomocysteine nucleosidase (AHCYSNS), EC 3.2.2.9
   S-Adenosyl-L-homocysteine + H2O → Adenine + S-Ribosyl-L-homocysteine  (cytosol)
   Genes: OIDAAP_03028

6. S-ribosylhomocysteine cleavage enzyme (RHCCE), EC 4.4.1.21
   S-Ribosyl-L-homocysteine → 4,5-dihydroxy-2,3-pentanedione + L-Homocysteine  (cytosol)

7. 4,5-dihydroxy-2,3-pentanedione cyclization (spontaneous) (DHPTDCs2)
   4,5-dihydroxy-2,3-pentanedione → (2R,4S)-2-methyl-2,4-dihydroxydihydrofuran-3-one  (cytosol)
   Genes: none (spontaneous)

8. (2R,4S)-2-methyl-2,3,3,4-tetrahydroxytetrahydrofuran synthesis (spontaneous) (MTHTHFSs)
   H2O + (2R,4S)-2-methyl-2,4-dihydroxydihydrofuran-3-one → (2R,4S)-2-methyl-2,3,3,4-tetrahydroxytetrahydrofuran  (cytosol)
   Genes: none (spontaneous)

9. Methionine synthase (METS), EC 2.1.1.13
   5-Methyltetrahydrofolate + L-Homocysteine → H+ + L-Methionine + 5,6,7,8-Tetrahydrofolate  (cytosol)
   Genes: OIDAAP_04268 or OIDAAP_05255

10. Methionine adenosyltransferase (METAT), EC 2.5.1.6
   ATP + H2O + L-Methionine → S-Adenosyl-L-methionine + Phosphate + Diphosphate  (cytosol)
   Genes: OIDAAP_03616

11. Cytosine 5 methyltransferase (CYTOM), EC 2.1.1.37
   S-Adenosyl-L-methionine + Cytosine ⇌ 5-Methylcytosine + S-Adenosyl-L-homocysteine + H+  (cytosol)

12. Methionine g lyase (METGL), EC 4.4.1.11
   H2O + L-Methionine → 2-Oxobutanoate + Methanethiol + Ammonium  (cytosol)
   Genes: OIDAAP_02143

13. Methionine oxidation (spontaneous) (METOX1s)
   Hydrogen peroxide + L-Methionine → H2O + L-Methionine Sulfoxide  (cytosol)
   Genes: none (spontaneous)

14. L-methionine-S-oxide reductase (METSOXR1), EC 1.8.4.13, 1.8.4.14
   L-Methionine Sulfoxide + Reduced thioredoxin → H2O + L-Methionine + Oxidized thioredoxin  (cytosol)
   Genes: OIDAAP_01081 or OIDAAP_01208 or OIDAAP_01209 or OIDAAP_01684 or OIDAAP_02513 or OIDAAP_03576 or OIDAAP_03803 or (OIDAAP_01684 and OIDAAP_03576) or (OIDAAP_02513 and OIDAAP_03576) or (OIDAAP_02513 and OIDAAP_03803)

15. Methionine oxidation 2 (spontaneous) (METOX2s)
   Hydrogen peroxide + L-Methionine → H2O + L-methionine-R-sulfoxide  (cytosol)
   Genes: none (spontaneous)

16. L-methionine-R-sulfoxide reductase (METSOXR2), EC 1.8.4.14
   L-methionine-R-sulfoxide + Reduced thioredoxin → H2O + L-Methionine + Oxidized thioredoxin  (cytosol)
   Genes: OIDAAP_01208 or OIDAAP_01683 or OIDAAP_02513 or OIDAAP_03576 or OIDAAP_03803 or OIDAAP_05308 or (OIDAAP_01081 and OIDAAP_05308) or (OIDAAP_01683 and OIDAAP_03576) or (OIDAAP_02513 and OIDAAP_03576) or (OIDAAP_02513 and OIDAAP_03803) or (OIDAAP_03576 and OIDAAP_05308)

17. MS_1
   L-Homocysteine + 5 Methyltetrahydropteroyltri L glutamate C25H36N8O12 ⇌ Tetrahydropteroyltri L glutamate C24H34N8O12 + L-Methionine  (cytosol)
   Genes: OIDAAP_01782

18. O succinylhomoserine lyase  H2S (SHSL2), EC 2.5.1.-, 2.5.1.48
   Hydrogen sulfide + O-Succinyl-L-homoserine ⇌ L-Homocysteine + Succinate + H+  (cytosol)
   Genes: OIDAAP_03474 or OIDAAP_00201 or OIDAAP_03474

19. O-succinylhomoserine lyase (L-cysteine) (SHSL1), EC 2.5.1.48
   L-Cysteine + O-Succinyl-L-homoserine → L-Cystathionine + H+ + Succinate  (cytosol)
   Genes: OIDAAP_00201 or OIDAAP_04107

20. Cystathionine b-lyase (CYSTL), EC 4.4.1.8
   L-Cystathionine + H2O → L-Homocysteine + Ammonium + Pyruvate  (cytosol)
   Genes: OIDAAP_00742 or OIDAAP_06298

21. O succinylhomoserine lyase  elimination   reversible (SHSL4r), EC 2.5.1.48, 4.2.99.9
   H2O + O-Succinyl-L-homoserine → 2-Oxobutanoate + H+ + Ammonium + Succinate  (cytosol)
   Genes: OIDAAP_04107

Genes: OIDAAP_03028, OIDAAP_03570, OIDAAP_00201, OIDAAP_03474, OIDAAP_00742, OIDAAP_06298, OIDAAP_05273, OIDAAP_02589, OIDAAP_02590, OIDAAP_03616, OIDAAP_02143, OIDAAP_04268, OIDAAP_05255, OIDAAP_01081, OIDAAP_01208, OIDAAP_01209, OIDAAP_01684, OIDAAP_02513, OIDAAP_03576, OIDAAP_03803, OIDAAP_01683, OIDAAP_05308, OIDAAP_01782, OIDAAP_04107